One subsystem of AGORA2 Streptococcus mutans 11A1, a genome-scale metabolic model of Streptococcus mutans 11A1, version 2.01: 17 reactions and 28 genes.

- Acetate + ATP <-> Acetyl phosphate + ADP in the cytosol. acetate kinase (EC 2.7.2.1), encoded by WP_002274189.1 or WP_002263147.1 or SMU3_RS01670 or SMU3_RS07625. MetaNetX MNXR390.
- Acetyl-CoA + phosphate <-> Acetyl phosphate + CoA in the cytosol. phosphotransacetylase (EC 2.3.1.8), encoded by WP_002262295.1 or SMU3_RS02635. MetaNetX MNXR4502.
- (R)-Acetoin + NAD+ -> Diacetyl + H+ + NADH in the cytosol. acetoin dehydrogenase (EC 1.1.1.5), encoded by SMU3_RS00850. MetaNetX MNXR15024.
- (R)-Acetoin <-> (S)-Acetoin in the cytosol. (R)-Acetoin racemase, encoded by WP_002264901.1 or SMU3_RS08210.
- D-Glyceraldehyde + H+ + NADH <-> Glycerol + NAD+ in the cytosol. alcohol dehydrogenase (glycerol) (EC 1.1.1.1), encoded by SMU3_RS04900 or SMU3_RS04695. MetaNetX MNXR68334.
- L-lactate -> Acetaldehyde + Formate in the cytosol. S lactate acetaldehyde lyase formate forming, encoded by SMU3_RS07175.
- Acetaldehyde + CoA + NAD+ <-> Acetyl-CoA + H+ + NADH in the cytosol. acetaldehyde dehydrogenase (acetylating) (EC 1.2.1.10), encoded by SMU3_RS04695. MetaNetX MNXR353.
- Acetyl-CoA + Carboxybiotin-carboxyl-carrier protein -> Holocarboxylase (biotin covalent bound to Lys residue of apoC) + Malonyl-CoA in the cytosol. Acetyl-CoA:carbon-dioxide ligase (ADP-forming) (EC 6.4.1.2), encoded by SMU3_RS06645 and SMU3_RS06650. MetaNetX MNXR48676.
- 2 Ferricytochrome c + L-lactate -> 2 Ferrocytochrome C + 2 H+ + Pyruvate in the cytosol. L-Lactate dehydrogenase, irreversible, encoded by SMU3_RS07135 or I6L88_RS03870 [WP_002262228.1].
- 2-Oxobutanoate + H+ + Pyruvate -> (S)-2-Aceto-2-hydroxybutanoate + CO2 in the cytosol. 2-aceto-2-hydroxybutanoate synthase (EC 2.2.1.6), encoded by WP_002267740.1. MetaNetX MNXR76182.
- CoA + Pyruvate -> Acetyl-CoA + Formate in the cytosol. pyruvate formate lyase (EC 2.3.1.54), encoded by (SMU3_RS06010 or SMU3_RS02815) or (SMU3_RS06840 or SMU3_RS06000). MetaNetX MNXR4175.
- L-lactate + Ubiquinone-8 -> Pyruvate + Ubiquinol-8 in the cytosol. L-Lactate dehydrogenase (ubiquinone) (EC 1.1.2.3), encoded by SMU3_RS07135 or I6L88_RS03870 [WP_002262228.1]. MetaNetX MNXR55668.
- L-lactate + Menaquinone 8 -> Menaquinol 8 + Pyruvate in the cytosol. L-Lactate dehydrogenase (menaquinone) (EC 1.1.2.3), encoded by I6L88_RS03870 [WP_002262228.1] or SMU3_RS07135. MetaNetX MNXR69304.
- H+ + Oxaloacetate + phosphate <-> CO2 + H2O + Phosphoenolpyruvate in the cytosol. phosphoenolpyruvate carboxylase, reversible (EC 4.1.1.31), encoded by ppc [WP_002266077.1] or SMU3_RS03020. MetaNetX MNXR4381.
- Acetate + Diphosphate -> Acetyl phosphate + phosphate in the cytosol. Pyrophosphate:acetate phosphotransferase, encoded by arcC [WP_002262730.1] or SMU3_RS00660. MetaNetX MNXR8294.
- H2O + (R)-S-lactoylglutathionate(1-) -> Reduced glutathione + H+ + D-lactate in the cytosol. Hydroxyacylglutathione Hydrolase (EC 3.1.2.6), encoded by SMU3_RS00855. Rhea 25248; KEGG R01736; MetaNetX MNXR100353.
- Reduced glutathione + methylglyoxal -> (R)-S-lactoylglutathionate(1-) in the cytosol. Lactoylglutathione Lyase (EC 4.4.1.5), encoded by WP_002262786.1 or SMU3_RS06445. Rhea 19072; KEGG R02530; MetaNetX MNXR100355.

Subsystem: Pyruvate metabolism